Phosphatidylcholine Biosynthesis PC(20:5(5Z,8Z,11Z,14Z,17Z)/22:0) (SMP0080811, PW081827)

Organism: Bos taurus
Category: Metabolic
Propagated by homology from PW015657

Description
Phosphatidylcholines (PC) are a class of phospholipids that incorporate a phosphocholine headgroup into a diacylglycerol backbone. They are the most abundant phospholipid in eukaryotic cell membranes and has both structural and signalling roles. In eukaryotes, there exist two phosphatidylcholine biosynthesis pathways: the Kennedy pathway and the methylation pathway. The Kennedy pathway begins with the direct phosphorylation of free choline into phosphocholine followed by conversion into CDP-choline and subsequently phosphatidylcholine. It is the major synthesis route in animals. The methylation pathway involves the 3 successive methylations of phosphatidylethanolamine to form phosphatidylcholine. The first reaction of the Kennedy pathway involves the cytosol-localized enzyme choline/ethanolamine kinase catalyzing the conversion of choline into phosphocholine. Second, choline-phosphate cytidylyltransferase, localized to the endoplasmic reticulum membrane, catalyzes the conversion of phosphocholine to CDP-choline. Last, choline/ethanolaminephosphotransferase catalyzes phosphatidylcholine biosynthesis from CDP-choline. It requires either magnesium or manganese ions as cofactors. A parallel Kennedy pathway forms phosphatidylethanolamine from ethanolamine - the only difference being a different enzyme, ethanolamine-phosphate cytidylyltransferase, catalyzing the second step. Phosphatidylethanolamine is also synthesized from phosphatidylserine in the mitochondrial membrane by phosphatidylserine decarboxylase. Phosphatidylethanolamine funnels into the methylation pathway in which phosphatidylethanolamine N-methyltransferase (PEMT) then catalyzes three sequential N-methylation steps to convert phosphatidylethanolamine to phosphatidylcholine. PEMT uses S-adenosyl-L-methionine as a methyl donor.

Proteins
Phosphatidylethanolamine N-methyltransferase (PEMT, Q7YRH6); Phosphatidylserine decarboxylase proenzyme, mitochondrial (PISD, Q58DH2); Ethanolamine-phosphate cytidylyltransferase (PCYT2, Q5EA75); Choline kinase alpha (CHKA, F1MI39); Ethanolaminephosphotransferase 1 (SELENOI, Q17QM4)

Metabolites
Adenosine diphosphate; Adenosine triphosphate; CDP-Choline; CDP-Ethanolamine; Carbon dioxide; Choline; Cytidine monophosphate; Cytidine triphosphate; DG(20:5(5Z,8Z,11Z,14Z,17Z)/22:0/0:0); Ethanolamine; Hydrogen Ion; O-Phosphoethanolamine; PC(20:5(5Z,8Z,11Z,14Z,17Z)/22:0); PE(20:5(5Z,8Z,11Z,14Z,17Z)/22:0); PE-NMe(20:5(5Z,8Z,11Z,14Z,17Z)/22:0); PE-NMe2(20:5(5Z,8Z,11Z,14Z,17Z)/22:0); PS(20:5(5Z,8Z,11Z,14Z,17Z)/22:0); Phosphorylcholine; Pyrophosphate; S-Adenosylhomocysteine; S-Adenosylmethionine

Steps
1. PS(20:5(5Z,8Z,11Z,14Z,17Z)/22:0) => Carbon dioxide + PE(20:5(5Z,8Z,11Z,14Z,17Z)/22:0); catalyst: Phosphatidylserine decarboxylase proenzyme, mitochondrial (PISD)
2. Transport: PE(20:5(5Z,8Z,11Z,14Z,17Z)/22:0) [Mitochondrial Inner Membrane] => PE(20:5(5Z,8Z,11Z,14Z,17Z)/22:0) [Mitochondrial membrane]
3. Transport: PE(20:5(5Z,8Z,11Z,14Z,17Z)/22:0) [Endoplasmic Reticulum Membrane] => PE(20:5(5Z,8Z,11Z,14Z,17Z)/22:0) [Mitochondrial membrane]
4. S-Adenosylmethionine + PE(20:5(5Z,8Z,11Z,14Z,17Z)/22:0) => S-Adenosylhomocysteine + PE-NMe(20:5(5Z,8Z,11Z,14Z,17Z)/22:0); catalyst: Phosphatidylethanolamine N-methyltransferase (PEMT)
5. PE-NMe(20:5(5Z,8Z,11Z,14Z,17Z)/22:0) + S-Adenosylmethionine => S-Adenosylhomocysteine + PE-NMe2(20:5(5Z,8Z,11Z,14Z,17Z)/22:0); catalyst: Phosphatidylethanolamine N-methyltransferase (PEMT); EC 2.1.1.71
6. PE-NMe2(20:5(5Z,8Z,11Z,14Z,17Z)/22:0) + S-Adenosylmethionine => S-Adenosylhomocysteine + PC(20:5(5Z,8Z,11Z,14Z,17Z)/22:0); catalyst: Phosphatidylethanolamine N-methyltransferase (PEMT); EC 2.1.1.71
7. Transport: PC(20:5(5Z,8Z,11Z,14Z,17Z)/22:0) [Endoplasmic Reticulum Membrane] => PC(20:5(5Z,8Z,11Z,14Z,17Z)/22:0) [Mitochondrial membrane]
8. Ethanolamine + Adenosine triphosphate => Adenosine diphosphate + Hydrogen Ion + O-Phosphoethanolamine; catalyst: Choline kinase alpha (CHKA); EC 2.7.1.82
9. Cytidine triphosphate + O-Phosphoethanolamine => CDP-Ethanolamine + Pyrophosphate; catalyst: Ethanolamine-phosphate cytidylyltransferase (PCYT2); EC 2.7.7.14
10. DG(20:5(5Z,8Z,11Z,14Z,17Z)/22:0/0:0) + CDP-Ethanolamine => Cytidine monophosphate + PE(20:5(5Z,8Z,11Z,14Z,17Z)/22:0); catalyst: Ethanolaminephosphotransferase 1 (SELENOI)
11. Choline + Adenosine triphosphate => Adenosine diphosphate + Phosphorylcholine; catalyst: Choline kinase alpha (CHKA)
12. Cytidine triphosphate + Phosphorylcholine => CDP-Choline + Pyrophosphate; catalyst: Ethanolamine-phosphate cytidylyltransferase (PCYT2); EC 2.7.7.15
13. DG(20:5(5Z,8Z,11Z,14Z,17Z)/22:0/0:0) + CDP-Choline => Cytidine monophosphate + PC(20:5(5Z,8Z,11Z,14Z,17Z)/22:0) + Hydrogen Ion; catalyst: Ethanolaminephosphotransferase 1 (SELENOI)